GCA_003479805.1 (dienerlab/2026_strain_course): TCA cycle VIII (Chlamydia)
Organism: an organism or community that the file does not name
7 reactions and 2 genes.

- 2-Oxoglutarate + L-Aspartate <-> L-Glutamate + Oxaloacetate in the cytosol. L-Aspartate:2-oxoglutarate aminotransferase (EC 2.6.1.1, 2.6.1.57, 2.6.1.27), encoded by QUHV01000001_1_231 or QUHV01000001_1_54. KEGG R00355; MetaNetX MNXR96079.
- 2-Oxoglutarate + L-Phenylalanine <-> L-Glutamate + Phenylpyruvate in the cytosol. L-Phenylalanine:2-oxoglutarate aminotransferase (EC 2.6.1.1, 2.6.1.57, 2.6.1.27), encoded by QUHV01000001_1_231 or QUHV01000001_1_54. MetaNetX MNXR102631.
- 2-Oxoglutarate + L-Tyrosine <-> L-Glutamate + p-hydroxyphenylpyruvate in the cytosol. L-Tyrosine:2-oxoglutarate aminotransferase (EC 2.6.1.1, 2.6.1.57, 2.6.1.27), encoded by QUHV01000001_1_231 or QUHV01000001_1_54. KEGG R00734; MetaNetX MNXR105000.
- 2-Oxoglutarate + L-Cysteine <-> L-Glutamate + Mercaptopyruvate in the cytosol. L-Cysteine:2-oxoglutarate aminotransferase (EC 2.6.1.1, 2.6.1.57, 2.6.1.27), encoded by QUHV01000001_1_231 or QUHV01000001_1_54. KEGG R00895, R00896; MetaNetX MNXR96990.
- 2-Oxoglutarate + L-Cysteate <-> L-Glutamate + 3-Sulfopyruvate in the cytosol. L-Cysteate:2-oxoglutarate aminotransferase (EC 2.6.1.1, 2.6.1.57, 2.6.1.27), encoded by QUHV01000001_1_231 or QUHV01000001_1_54. KEGG R02433; MetaNetX MNXR95161.
- 2-Oxoglutarate + 3-Sulfinoalanine <-> L-Glutamate + 3-Sulfinopyruvate in the cytosol. 3-Sulfino-L-alanine:2-oxoglutarate aminotransferase (EC 2.6.1.1, 2.6.1.57, 2.6.1.27), encoded by QUHV01000001_1_231 or QUHV01000001_1_54. KEGG R02619; MetaNetX MNXR107620.
- 2-Oxoglutarate + (2S,4R)-2-amino-4-hydroxypentanedioate <-> L-Glutamate + (2R)-2-hydroxy-4-oxopentanedioate in the cytosol. L-erythro-4-Hydroxyglutamate:2-oxoglutarate aminotransferase (EC 2.6.1.1, 2.6.1.57, 2.6.1.27), encoded by QUHV01000001_1_231 or QUHV01000001_1_54.